One subsystem of Male whole body metabolic reconstruction, Harvetta. (Digital-Metabolic-Twin-Centre/gpuGEM), a genome-scale metabolic model of Homo sapiens: 280 reactions and 100 genes (part 33 of 58).

152. ATP Synthase (Four Protons for One ATP), EC 3.6.3.14
   ADP [mitochondrion] + Phosphate [mitochondrion] + 4 Hydrogen Ion [compartment i] → Water [mitochondrion] + 3 Hydrogen Ion [mitochondrion] + Adenosine triphosphate [mitochondrion]
   Genes: ((ATP5F1D and ATP5F1A and ATP5F1B and ATP5F1C and ATP5F1E) or (ATP5F1A and ATP5F1D and ATP5F1E and ATP5F1B and ATP5F1C) or (ATP5F1D and ATP5F1C and ATP5F1A and ATP5F1E and ATP5F1B) or (ATP5F1A and ATP5F1D and ATP5F1B and ATP5F1C and ATP5F1E) or (ATP5F1D and ATP5F1A and ATP5F1E and ATP5F1B and ATP5F1C) or (ATP5F1D and ATP5F1A and ATP5F1B and ATP5F1C and ATP5F1E) or (ATP5F1D and ATP5F1A and ATP5F1E and ATP5F1B and ATP5F1C) or (ATP5F1D and ATP5F1A and ATP5F1C and ATP5F1B and ATP5F1E) or (ATP5F1A and ATP5F1C and ATP5F1D and ATP5F1B and ATP5F1E) or (ATP5F1D and ATP5F1A and ATP5F1B and ATP5F1C and ATP5F1E) or (ATP5F1D and ATP5F1E and ATP5F1B and ATP5F1C and ATP5F1A) or (ATP5F1D and ATP5F1B and ATP5F1C and ATP5F1A and ATP5F1E) or (ATP5F1D and ATP5F1C and ATP5F1B and ATP5F1A and ATP5F1E) or (ATP5F1C and ATP5F1D and ATP5F1E and ATP5F1B and ATP5F1A) or (ATP5F1D and ATP5F1A and ATP5F1C and ATP5F1E and ATP5F1B) or (ATP5F1D and ATP5F1A and ATP5F1E and ATP5F1B and ATP5F1C) or (ATP5F1D and ATP5F1C and ATP5F1A and ATP5F1B and ATP5F1E) or (ATP5F1D and ATP5F1B and ATP5F1C and ATP5F1A and ATP5F1E) or (ATP5F1C and ATP5F1D and ATP5F1B and ATP5F1A and ATP5F1E) or (ATP5F1D and ATP5F1E and ATP5F1B and ATP5F1C and ATP5F1A) or (ATP5F1C and ATP5F1D and ATP5F1A and ATP5F1B and ATP5F1E) or (ATP5F1D and ATP5F1C and ATP5F1E and ATP5F1B and ATP5F1A) or (ATP5F1A and ATP5F1C and ATP5F1D and ATP5F1E and ATP5F1B) or (ATP5F1C and ATP5F1D and ATP5F1A and ATP5F1E and ATP5F1B)) and ((ATP5MG and NSF and ATP5PD and ATP5MF and ATP5PF and ATP5MC1 and ATP5ME and ATP5PB) or (ATP5MC3 and NSF and ATP5PB and ATP5PD and ATP5ME and ATP5MG and ATP5MF and ATP5PF) or (NSF and ATP5PB and ATP5PD and ATP5ME and ATP5MG and ATP5MC2 and ATP5MF and ATP5PF) or (ATP5MG and NSF and ATP5PD and ATP5PF and ATP5MF and ATP5MC3 and ATP5ME and ATP5PB) or (NSF and ATP5PB and ATP5PD and ATP5MC1 and ATP5ME and ATP5MG and ATP5MF and ATP5PF) or (ATP5MC3 and NSF and ATP5MF and ATP5PB and ATP5PD and ATP5ME and ATP5MG and ATP5PF) or (ATP5MG and NSF and ATP5PD and ATP5MF and ATP5PF and ATP5PB and ATP5MC3 and ATP5ME) or (ATP5MC3 and ATP5MG and NSF and ATP5PD and ATP5PB and ATP5MF and ATP5PF and ATP5ME) or (ATP5MG and NSF and ATP5PD and ATP5PB and ATP5PF and ATP5MF and ATP5MC3 and ATP5ME) or (NSF and ATP5MF and ATP5PD and ATP5PF and ATP5MC1 and ATP5ME and ATP5PB and ATP5MG) or (ATP5MG and ATP5MC2 and NSF and ATP5PD and ATP5PF and ATP5MF and ATP5ME and ATP5PB) or (ATP5MG and NSF and ATP5PD and ATP5MF and ATP5PB and ATP5PF and ATP5MC3 and ATP5ME) or (ATP5MG and NSF and ATP5MC1 and ATP5MF and ATP5PB and ATP5PD and ATP5PF and ATP5ME) or (ATP5MG and NSF and ATP5PD and ATP5MF and ATP5MC3 and ATP5PF and ATP5ME and ATP5PB) or (NSF and ATP5PD and ATP5ME and ATP5PB and ATP5MG and ATP5MF and ATP5PF and ATP5MC3) or (NSF and ATP5MF and ATP5PB and ATP5PD and ATP5MC1 and ATP5ME and ATP5MG and ATP5PF) or (ATP5MG and NSF and ATP5MC1 and ATP5PD and ATP5MF and ATP5PF and ATP5ME and ATP5PB) or (NSF and ATP5PD and ATP5ME and ATP5PB and ATP5MG and ATP5PF and ATP5MC3 and ATP5MF) or (NSF and ATP5MF and ATP5PD and ATP5ME and ATP5PB and ATP5MG and ATP5MC3 and ATP5PF) or (ATP5MG and ATP5MC2 and NSF and ATP5PD and ATP5MF and ATP5PB and ATP5PF and ATP5ME) or (NSF and ATP5PD and ATP5PF and ATP5ME and ATP5PB and ATP5MG and ATP5MC3 and ATP5MF) or (NSF and ATP5PF and ATP5PB and ATP5PD and ATP5ME and ATP5MG and ATP5MC2 and ATP5MF) or (ATP5MG and ATP5MC2 and NSF and ATP5PD and ATP5MF and ATP5PF and ATP5ME and ATP5PB) or (ATP5MC3 and NSF and ATP5PB and ATP5PD and ATP5ME and ATP5MG and ATP5MF and ATP5PF) or (ATP5MG and NSF and ATP5PD and ATP5PB and ATP5PF and ATP5MF and ATP5MC3 and ATP5ME) or (NSF and ATP5MF and ATP5PB and ATP5PD and ATP5ME and ATP5MG and ATP5MC2 and ATP5PF) or (NSF and ATP5PD and ATP5MC1 and ATP5ME and ATP5PB and ATP5MG and ATP5MF and ATP5PF) or (ATP5MC3 and ATP5MG and NSF and ATP5PD and ATP5MF and ATP5PB and ATP5PF and ATP5ME) or (ATP5MG and NSF and ATP5MC1 and ATP5MF and ATP5PD and ATP5PF and ATP5ME and ATP5PB) or (NSF and ATP5PB and ATP5PF and ATP5PD and ATP5MC1 and ATP5ME and ATP5MG and ATP5MF) or (NSF and ATP5MF and ATP5PB and ATP5PD and ATP5ME and ATP5MC3 and ATP5MG and ATP5PF) or (ATP5MG and ATP5MC2 and NSF and ATP5PD and ATP5MF and ATP5PB and ATP5PF and ATP5ME) or (ATP5MG and NSF and ATP5MC1 and ATP5PB and ATP5PD and ATP5MF and ATP5PF and ATP5ME) or (ATP5MG and NSF and ATP5PD and ATP5MC2 and ATP5PB and ATP5PF and ATP5MF and ATP5ME) or (ATP5MG and NSF and ATP5MC1 and ATP5PD and ATP5MF and ATP5PF and ATP5ME and ATP5PB) or (NSF and ATP5PD and ATP5ME and ATP5MC3 and ATP5PB and ATP5MG and ATP5MF and ATP5PF) or (ATP5MC2 and NSF and ATP5MF and ATP5PB and ATP5PD and ATP5ME and ATP5MG and ATP5PF) or (NSF and ATP5MF and ATP5PB and ATP5PD and ATP5ME and ATP5MG and ATP5MC3 and ATP5PF) or (ATP5MC3 and ATP5MG and NSF and ATP5PD and ATP5MF and ATP5PF and ATP5PB and ATP5ME) or (NSF and ATP5PB and ATP5PD and ATP5PF and ATP5ME and ATP5MG and ATP5MC3 and ATP5MF) or (ATP5MG and NSF and ATP5PD and ATP5PF and ATP5PB and ATP5MF and ATP5MC3 and ATP5ME) or (NSF and ATP5PB and ATP5PF and ATP5PD and ATP5ME and ATP5MC3 and ATP5MG and ATP5MF) or (NSF and ATP5PB and ATP5PD and ATP5ME and ATP5MC3 and ATP5MG and ATP5MF and ATP5PF) or (NSF and ATP5PF and ATP5PD and ATP5MC1 and ATP5ME and ATP5PB and ATP5MG and ATP5MF) or (ATP5MG and NSF and ATP5MC1 and ATP5PD and ATP5PB and ATP5PF and ATP5MF and ATP5ME) or (ATP5MG and NSF and ATP5PD and ATP5PB and ATP5PF and ATP5MF and ATP5MC1 and ATP5ME) or (ATP5MC3 and NSF and ATP5PB and ATP5PD and ATP5ME and ATP5MG and ATP5MF and ATP5PF) or (ATP5MG and NSF and ATP5PD and ATP5MF and ATP5PF and ATP5MC1 and ATP5ME and ATP5PB) or (ATP5MG and NSF and ATP5MC1 and ATP5PD and ATP5MF and ATP5PF and ATP5PB and ATP5ME) or (ATP5MG and NSF and ATP5PD and ATP5MF and ATP5PF and ATP5ME and ATP5MC3 and ATP5PB) or (ATP5MG and ATP5MC2 and NSF and ATP5PD and ATP5PB and ATP5PF and ATP5MF and ATP5ME) or (ATP5MG and ATP5MC2 and NSF and ATP5PD and ATP5PF and ATP5MF and ATP5PB and ATP5ME) or (ATP5MG and NSF and ATP5MC1 and ATP5PF and ATP5PB and ATP5PD and ATP5MF and ATP5ME) or (ATP5MG and NSF and ATP5MC1 and ATP5PD and ATP5PB and ATP5PF and ATP5MF and ATP5ME) or (ATP5MG and NSF and ATP5PD and ATP5MF and ATP5MC2 and ATP5PB and ATP5PF and ATP5ME) or (NSF and ATP5PB and ATP5PD and ATP5ME and ATP5MG and ATP5MF and ATP5PF and ATP5MC3) or (ATP5MG and NSF and ATP5MC1 and ATP5MF and ATP5PB and ATP5PD and ATP5PF and ATP5ME) or (ATP5MG and NSF and ATP5PD and ATP5PB and ATP5PF and ATP5MF and ATP5ME and ATP5MC3) or (ATP5MG and NSF and ATP5PD and ATP5MF and ATP5PF and ATP5PB and ATP5MC1 and ATP5ME) or (NSF and ATP5PB and ATP5PD and ATP5PF and ATP5ME and ATP5MG and ATP5MC2 and ATP5MF) or (ATP5MC3 and NSF and ATP5PB and ATP5PD and ATP5ME and ATP5MG and ATP5PF and ATP5MF) or (NSF and ATP5PD and ATP5ME and ATP5PB and ATP5MG and ATP5MC2 and ATP5MF and ATP5PF) or (ATP5MG and ATP5MC2 and NSF and ATP5PD and ATP5MF and ATP5PB and ATP5PF and ATP5ME) or (ATP5MC2 and NSF and ATP5MF and ATP5PD and ATP5ME and ATP5PB and ATP5MG and ATP5PF) or (ATP5MG and NSF and ATP5PD and ATP5MF and ATP5MC2 and ATP5PB and ATP5PF and ATP5ME) or (ATP5MG and NSF and ATP5PD and ATP5PB and ATP5MF and ATP5PF and ATP5MC1 and ATP5ME) or (ATP5MC3 and ATP5MG and NSF and ATP5PD and ATP5PB and ATP5MF and ATP5PF and ATP5ME) or (NSF and ATP5PF and ATP5PB and ATP5PD and ATP5ME and ATP5MG and ATP5MF and ATP5MC3) or (ATP5MC3 and NSF and ATP5PD and ATP5ME and ATP5PB and ATP5MG and ATP5MF and ATP5PF) or (ATP5MC2 and NSF and ATP5PB and ATP5PD and ATP5ME and ATP5MG and ATP5PF and ATP5MF) or (ATP5MG and NSF and ATP5PD and ATP5MF and ATP5PB and ATP5PF and ATP5MC1 and ATP5ME) or (NSF and ATP5PD and ATP5MC1 and ATP5ME and ATP5PB and ATP5MG and ATP5PF and ATP5MF) or (ATP5MC3 and NSF and ATP5MF and ATP5PB and ATP5PD and ATP5ME and ATP5MG and ATP5PF) or (ATP5MC2 and NSF and ATP5PB and ATP5PD and ATP5ME and ATP5MG and ATP5MF and ATP5PF) or (NSF and ATP5PB and ATP5PD and ATP5ME and ATP5MG and ATP5MF and ATP5PF and ATP5MC3) or (ATP5MG and NSF and ATP5PD and ATP5MF and ATP5PB and ATP5PF and ATP5ME and ATP5MC3) or (ATP5MC3 and NSF and ATP5PF and ATP5PD and ATP5ME and ATP5PB and ATP5MG and ATP5MF) or (ATP5MG and NSF and ATP5PD and ATP5PB and ATP5MF and ATP5PF and ATP5MC1 and ATP5ME) or (ATP5MG and NSF and ATP5PD and ATP5PF and ATP5MF and ATP5MC2 and ATP5PB and ATP5ME) or (ATP5MG and NSF and ATP5MC1 and ATP5PD and ATP5MF and ATP5PF and ATP5ME and ATP5PB) or (NSF and ATP5PB and ATP5PD and ATP5ME and ATP5MG and ATP5MC2 and ATP5MF and ATP5PF) or (NSF and ATP5MF and ATP5PF and ATP5PB and ATP5PD and ATP5MC1 and ATP5ME and ATP5MG) or (NSF and ATP5PF and ATP5PD and ATP5ME and ATP5PB and ATP5MG and ATP5MF and ATP5MC3) or (ATP5MC3 and NSF and ATP5MF and ATP5PB and ATP5PD and ATP5ME and ATP5MG and ATP5PF) or (ATP5MG and ATP5MC2 and NSF and ATP5PD and ATP5PF and ATP5MF and ATP5ME and ATP5PB) or (NSF and ATP5MF and ATP5PD and ATP5ME and ATP5PB and ATP5MG and ATP5PF and ATP5MC3) or (ATP5MG and NSF and ATP5PD and ATP5MF and ATP5PB and ATP5PF and ATP5MC3 and ATP5ME) or (ATP5MG and NSF and ATP5PD and ATP5MF and ATP5PB and ATP5PF and ATP5MC1 and ATP5ME) or (ATP5MG and ATP5MC2 and NSF and ATP5PD and ATP5PB and ATP5MF and ATP5PF and ATP5ME) or (ATP5MC3 and ATP5MG and NSF and ATP5PD and ATP5MF and ATP5PB and ATP5PF and ATP5ME) or (ATP5MG and NSF and ATP5PD and ATP5PF and ATP5MF and ATP5ME and ATP5MC3 and ATP5PB) or (ATP5MC2 and NSF and ATP5PD and ATP5PF and ATP5ME and ATP5PB and ATP5MG and ATP5MF) or (ATP5MC2 and NSF and ATP5MF and ATP5PB and ATP5PF and ATP5PD and ATP5ME and ATP5MG) or (ATP5MC3 and NSF and ATP5PD and ATP5ME and ATP5PB and ATP5MG and ATP5PF and ATP5MF) or (NSF and ATP5PF and ATP5PB and ATP5PD and ATP5ME and ATP5MC3 and ATP5MG and ATP5MF) or (NSF and ATP5PF and ATP5PD and ATP5ME and ATP5MC3 and ATP5PB and ATP5MG and ATP5MF) or (ATP5MG and NSF and ATP5PD and ATP5MF and ATP5MC3 and ATP5PF and ATP5ME and ATP5PB) or (ATP5MG and NSF and ATP5MC1 and ATP5PF and ATP5PD and ATP5MF and ATP5ME and ATP5PB) or (ATP5MG and NSF and ATP5PD and ATP5PB and ATP5MF and ATP5MC1 and ATP5PF and ATP5ME) or (ATP5MG and NSF and ATP5PD and ATP5PF and ATP5MF and ATP5ME and ATP5MC3 and ATP5PB) or (ATP5MC3 and ATP5MG and NSF and ATP5PD and ATP5MF and ATP5PB and ATP5PF and ATP5ME) or (ATP5MG and NSF and ATP5MC1 and ATP5PB and ATP5PD and ATP5MF and ATP5PF and ATP5ME) or (ATP5MG and NSF and ATP5PD and ATP5MF and ATP5PB and ATP5MC1 and ATP5PF and ATP5ME) or (NSF and ATP5MF and ATP5PD and ATP5ME and ATP5PB and ATP5MG and ATP5PF and ATP5MC3) or (NSF and ATP5PB and ATP5PD and ATP5ME and ATP5MG and ATP5MC3 and ATP5MF and ATP5PF) or (ATP5MG and ATP5MC2 and NSF and ATP5PD and ATP5MF and ATP5PF and ATP5ME and ATP5PB) or (ATP5MG and NSF and ATP5PD and ATP5PB and ATP5PF and ATP5MF and ATP5ME and ATP5MC3) or (ATP5MC3 and NSF and ATP5MF and ATP5PF and ATP5PD and ATP5ME and ATP5PB and ATP5MG) or (NSF and ATP5PB and ATP5PF and ATP5PD and ATP5ME and ATP5MG and ATP5MC3 and ATP5MF) or (ATP5MG and NSF and ATP5PD and ATP5MF and ATP5PF and ATP5MC3 and ATP5ME and ATP5PB) or (ATP5MC3 and ATP5MG and NSF and ATP5PD and ATP5PB and ATP5MF and ATP5PF and ATP5ME) or (ATP5MG and NSF and ATP5MC1 and ATP5PD and ATP5PF and ATP5MF and ATP5ME and ATP5PB) or (NSF and ATP5MF and ATP5PB and ATP5PD and ATP5ME and ATP5MG and ATP5MC3 and ATP5PF) or (ATP5MG and NSF and ATP5PD and ATP5PB and ATP5MF and ATP5MC3 and ATP5PF and ATP5ME) or (ATP5MG and NSF and ATP5PD and ATP5MF and ATP5PF and ATP5MC3 and ATP5ME and ATP5PB) or (ATP5MG and NSF and ATP5MC1 and ATP5PF and ATP5MF and ATP5PD and ATP5ME and ATP5PB) or (ATP5MC2 and NSF and ATP5PB and ATP5PD and ATP5ME and ATP5MG and ATP5MF and ATP5PF) or (ATP5MG and ATP5MC2 and NSF and ATP5PD and ATP5MF and ATP5PB and ATP5PF and ATP5ME) or (NSF and ATP5PB and ATP5PD and ATP5ME and ATP5MG and ATP5MC2 and ATP5MF and ATP5PF) or (NSF and ATP5PB and ATP5PD and ATP5ME and ATP5MC3 and ATP5MG and ATP5PF and ATP5MF) or (ATP5MG and NSF and ATP5PD and ATP5MF and ATP5PF and ATP5MC1 and ATP5ME and ATP5PB) or (ATP5MG and NSF and ATP5PD and ATP5MF and ATP5PF and ATP5ME and ATP5MC3 and ATP5PB) or (ATP5MG and NSF and ATP5PD and ATP5MF and ATP5MC2 and ATP5PB and ATP5PF and ATP5ME) or (NSF and ATP5PB and ATP5PD and ATP5ME and ATP5MC3 and ATP5MG and ATP5MF and ATP5PF) or (ATP5MG and NSF and ATP5PD and ATP5PB and ATP5PF and ATP5MF and ATP5ME and ATP5MC3) or (ATP5MG and NSF and ATP5MC1 and ATP5PD and ATP5MF and ATP5PB and ATP5PF and ATP5ME) or (ATP5MG and NSF and ATP5PD and ATP5MF and ATP5PF and ATP5ME and ATP5MC3 and ATP5PB) or (ATP5MG and NSF and ATP5PD and ATP5MF and ATP5PB and ATP5MC2 and ATP5PF and ATP5ME) or (NSF and ATP5PD and ATP5MC1 and ATP5ME and ATP5PB and ATP5MG and ATP5MF and ATP5PF) or (ATP5MG and ATP5MC2 and NSF and ATP5PD and ATP5PB and ATP5MF and ATP5PF and ATP5ME) or (ATP5MC3 and NSF and ATP5PB and ATP5PD and ATP5PF and ATP5ME and ATP5MG and ATP5MF) or (NSF and ATP5MF and ATP5PB and ATP5PD and ATP5ME and ATP5MC3 and ATP5MG and ATP5PF) or (NSF and ATP5PD and ATP5MC1 and ATP5ME and ATP5PB and ATP5MG and ATP5MF and ATP5PF) or (NSF and ATP5MF and ATP5PB and ATP5PD and ATP5MC1 and ATP5ME and ATP5MG and ATP5PF) or (ATP5MG and NSF and ATP5MC1 and ATP5PD and ATP5MF and ATP5PB and ATP5PF and ATP5ME) or (ATP5MG and NSF and ATP5MC1 and ATP5PD and ATP5PB and ATP5PF and ATP5MF and ATP5ME) or (ATP5MC3 and NSF and ATP5MF and ATP5PF and ATP5PB and ATP5PD and ATP5ME and ATP5MG) or (ATP5MG and NSF and ATP5PD and ATP5MF and ATP5PF and ATP5ME and ATP5MC3 and ATP5PB) or (ATP5MG and NSF and ATP5MC1 and ATP5PD and ATP5PB and ATP5MF and ATP5PF and ATP5ME) or (ATP5MG and NSF and ATP5PD and ATP5PB and ATP5MF and ATP5PF and ATP5MC1 and ATP5ME) or (ATP5MC3 and ATP5MG and NSF and ATP5PD and ATP5MF and ATP5PB and ATP5PF and ATP5ME) or (ATP5MG and NSF and ATP5PD and ATP5PB and ATP5MF and ATP5PF and ATP5ME and ATP5MC3) or (NSF and ATP5PB and ATP5PF and ATP5PD and ATP5ME and ATP5MG and ATP5MC2 and ATP5MF) or (ATP5MC3 and NSF and ATP5PB and ATP5PD and ATP5PF and ATP5ME and ATP5MG and ATP5MF) or (ATP5MC2 and NSF and ATP5MF and ATP5PF and ATP5PB and ATP5PD and ATP5ME and ATP5MG) or (ATP5MG and ATP5MC2 and NSF and ATP5PD and ATP5PF and ATP5MF and ATP5ME and ATP5PB) or (NSF and ATP5MF and ATP5PB and ATP5PD and ATP5ME and ATP5MC3 and ATP5MG and ATP5PF) or (ATP5MG and NSF and ATP5PD and ATP5PB and ATP5MF and ATP5PF and ATP5MC1 and ATP5ME) or (ATP5MC2 and NSF and ATP5PB and ATP5PD and ATP5ME and ATP5MG and ATP5PF and ATP5MF) or (ATP5MG and NSF and ATP5PD and ATP5MF and ATP5PB and ATP5PF and ATP5MC1 and ATP5ME) or (ATP5MG and NSF and ATP5MC1 and ATP5PD and ATP5MF and ATP5PB and ATP5PF and ATP5ME) or (ATP5MG and NSF and ATP5PD and ATP5MF and ATP5MC2 and ATP5PF and ATP5ME and ATP5PB) or (ATP5MC3 and NSF and ATP5PB and ATP5PD and ATP5ME and ATP5MG and ATP5PF and ATP5MF) or (ATP5MG and NSF and ATP5PD and ATP5MF and ATP5MC2 and ATP5PF and ATP5ME and ATP5PB) or (NSF and ATP5PB and ATP5PD and ATP5MC1 and ATP5ME and ATP5MG and ATP5MF and ATP5PF) or (ATP5MG and NSF and ATP5PD and ATP5MF and ATP5PB and ATP5PF and ATP5ME and ATP5MC3) or (ATP5MG and NSF and ATP5PD and ATP5MF and ATP5MC2 and ATP5PB and ATP5PF and ATP5ME) or (NSF and ATP5PD and ATP5PF and ATP5ME and ATP5PB and ATP5MG and ATP5MC2 and ATP5MF) or (ATP5MG and ATP5MC2 and NSF and ATP5PD and ATP5PB and ATP5PF and ATP5MF and ATP5ME) or (ATP5MG and NSF and ATP5PD and ATP5PB and ATP5PF and ATP5MF and ATP5ME and ATP5MC3) or (ATP5MG and NSF and ATP5PD and ATP5MF and ATP5MC3 and ATP5PF and ATP5ME and ATP5PB) or (ATP5MG and ATP5MC2 and NSF and ATP5PD and ATP5PF and ATP5PB and ATP5MF and ATP5ME) or (NSF and ATP5PB and ATP5PD and ATP5ME and ATP5MG and ATP5PF and ATP5MC3 and ATP5MF) or (ATP5MG and NSF and ATP5PD and ATP5PF and ATP5MF and ATP5PB and ATP5ME and ATP5MC3) or (NSF and ATP5PD and ATP5ME and ATP5PB and ATP5MG and ATP5MC3 and ATP5MF and ATP5PF) or (NSF and ATP5PD and ATP5MC1 and ATP5ME and ATP5PB and ATP5MG and ATP5PF and ATP5MF) or (ATP5MG and NSF and ATP5PD and ATP5PB and ATP5PF and ATP5MF and ATP5ME and ATP5MC3) or (ATP5MG and NSF and ATP5PD and ATP5PB and ATP5MC2 and ATP5PF and ATP5MF and ATP5ME) or (ATP5MC3 and NSF and ATP5PD and ATP5ME and ATP5PB and ATP5MG and ATP5MF and ATP5PF) or (ATP5MG and NSF and ATP5MC1 and ATP5PB and ATP5PD and ATP5PF and ATP5MF and ATP5ME) or (ATP5MC2 and NSF and ATP5PF and ATP5PB and ATP5PD and ATP5ME and ATP5MG and ATP5MF) or (ATP5MG and NSF and ATP5PD and ATP5PF and ATP5MF and ATP5MC3 and ATP5ME and ATP5PB) or (NSF and ATP5PB and ATP5PD and ATP5MC1 and ATP5ME and ATP5MG and ATP5PF and ATP5MF) or (ATP5MC3 and NSF and ATP5MF and ATP5PB and ATP5PF and ATP5PD and ATP5ME and ATP5MG) or (ATP5MG and NSF and ATP5PD and ATP5PB and ATP5PF and ATP5MF and ATP5MC3 and ATP5ME) or (ATP5MG and NSF and ATP5MC1 and ATP5PD and ATP5MF and ATP5PF and ATP5ME and ATP5PB) or (NSF and ATP5MF and ATP5PB and ATP5PD and ATP5ME and ATP5MG and ATP5MC2 and ATP5PF) or (ATP5MG and NSF and ATP5PD and ATP5PB and ATP5MF and ATP5MC2 and ATP5PF and ATP5ME) or (ATP5MG and NSF and ATP5PD and ATP5MF and ATP5PB and ATP5PF and ATP5MC1 and ATP5ME) or (ATP5MG and ATP5MC2 and NSF and ATP5PD and ATP5MF and ATP5PF and ATP5ME and ATP5PB) or (ATP5MG and NSF and ATP5MC1 and ATP5MF and ATP5PD and ATP5PF and ATP5ME and ATP5PB) or (NSF and ATP5PF and ATP5PD and ATP5ME and ATP5PB and ATP5MG and ATP5MC2 and ATP5MF)or (ATP5MG and NSF and ATP5PD and ATP5MF and ATP5MC2 and ATP5PB and ATP5PF and ATP5ME) or (ATP5MC3 and ATP5MG and NSF and ATP5PD and ATP5PB and ATP5PF and ATP5MF and ATP5ME) or (ATP5MG and NSF and ATP5MC1 and ATP5PB and ATP5PF and ATP5PD and ATP5MF and ATP5ME) or (ATP5MG and NSF and ATP5PD and ATP5MF and ATP5MC1 and ATP5PF and ATP5ME and ATP5PB) or (ATP5MC3 and ATP5MG and NSF and ATP5PD and ATP5MF and ATP5PF and ATP5ME and ATP5PB) or (NSF and ATP5PB and ATP5PD and ATP5ME and ATP5MG and ATP5MC2 and ATP5MF and ATP5PF) or (ATP5MC3 and ATP5MG and NSF and ATP5PD and ATP5PF and ATP5MF and ATP5ME and ATP5PB) or (ATP5MG and NSF and ATP5PD and ATP5MF and ATP5MC3 and ATP5PF and ATP5ME and ATP5PB) or (ATP5MG and NSF and ATP5PD and ATP5PB and ATP5MF and ATP5MC3 and ATP5PF and ATP5ME) or (ATP5MG and NSF and ATP5PD and ATP5PF and ATP5MF and ATP5ME and ATP5MC3 and ATP5PB) or (ATP5MG and NSF and ATP5PD and ATP5MF and ATP5PB and ATP5PF and ATP5ME and ATP5MC3) or (NSF and ATP5PB and ATP5PD and ATP5ME and ATP5MG and ATP5MF and ATP5PF and ATP5MC3) or (NSF and ATP5MF and ATP5PB and ATP5PD and ATP5PF and ATP5ME and ATP5MG and ATP5MC2) or (ATP5MG and NSF and ATP5MC1 and ATP5PD and ATP5MF and ATP5PF and ATP5ME and ATP5PB) or (NSF and ATP5PB and ATP5PD and ATP5PF and ATP5MC1 and ATP5ME and ATP5MG and ATP5MF) or (ATP5MG and NSF and ATP5MC1 and ATP5PD and ATP5PB and ATP5MF and ATP5PF and ATP5ME) or (ATP5MG and NSF and ATP5PD and ATP5MF and ATP5PF and ATP5MC2 and ATP5ME and ATP5PB) or (ATP5MG and NSF and ATP5MC1 and ATP5PD and ATP5PB and ATP5MF and ATP5PF and ATP5ME) or (NSF and ATP5PB and ATP5PD and ATP5PF and ATP5ME and ATP5MC3 and ATP5MG and ATP5MF) or (NSF and ATP5PD and ATP5ME and ATP5MC3 and ATP5PB and ATP5MG and ATP5MF and ATP5PF) or (ATP5MG and NSF and ATP5MC1 and ATP5PD and ATP5MF and ATP5PF and ATP5ME and ATP5PB) or (NSF and ATP5PB and ATP5PF and ATP5PD and ATP5ME and ATP5MG and ATP5MF and ATP5MC3) or (ATP5MG and NSF and ATP5PD and ATP5MC2 and ATP5PB and ATP5MF and ATP5PF and ATP5ME) or (NSF and ATP5PD and ATP5ME and ATP5MC3 and ATP5PB and ATP5MG and ATP5PF and ATP5MF) or (ATP5MG and NSF and ATP5PD and ATP5MF and ATP5PB and ATP5MC3 and ATP5PF and ATP5ME) or (ATP5MC3 and ATP5MG and NSF and ATP5PD and ATP5MF and ATP5PB and ATP5PF and ATP5ME) or (ATP5MG and NSF and ATP5PD and ATP5PB and ATP5MF and ATP5MC3 and ATP5PF and ATP5ME) or (ATP5MC2 and NSF and ATP5MF and ATP5PD and ATP5PF and ATP5ME and ATP5PB and ATP5MG) or (ATP5MG and NSF and ATP5PD and ATP5MF and ATP5PB and ATP5MC3 and ATP5PF and ATP5ME) or (NSF and ATP5PB and ATP5PD and ATP5ME and ATP5MC3 and ATP5MG and ATP5MF and ATP5PF) or (ATP5MC3 and ATP5MG and NSF and ATP5PD and ATP5MF and ATP5PB and ATP5PF and ATP5ME) or (ATP5MG and NSF and ATP5PD and ATP5MF and ATP5PF and ATP5MC1 and ATP5ME and ATP5PB) or (ATP5MG and NSF and ATP5PD and ATP5MF and ATP5PB and ATP5PF and ATP5MC1 and ATP5ME)or (NSF and ATP5PB and ATP5PD and ATP5MC1 and ATP5ME and ATP5MG and ATP5PF and ATP5MF) or (ATP5MG and NSF and ATP5PD and ATP5MF and ATP5PB and ATP5PF and ATP5MC1 and ATP5ME) or (ATP5MG and ATP5MC2 and NSF and ATP5PD and ATP5MF and ATP5PF and ATP5ME and ATP5PB) or (ATP5MG and NSF and ATP5PD and ATP5MF and ATP5MC3 and ATP5PF and ATP5ME and ATP5PB) or (ATP5MG and NSF and ATP5PD and ATP5MF and ATP5PB and ATP5MC2 and ATP5PF and ATP5ME) or (ATP5MG and NSF and ATP5PD and ATP5MF and ATP5MC2 and ATP5PF and ATP5ME and ATP5PB) or (ATP5MG and NSF and ATP5PD and ATP5PB and ATP5PF and ATP5MF and ATP5MC3 and ATP5ME) or (ATP5MG and ATP5MC2 and NSF and ATP5PD and ATP5PB and ATP5PF and ATP5MF and ATP5ME) or (ATP5MC3 and ATP5MG and NSF and ATP5PD and ATP5MF and ATP5PB and ATP5PF and ATP5ME) or (ATP5MC3 and NSF and ATP5PF and ATP5PB and ATP5PD and ATP5ME and ATP5MG and ATP5MF) or (NSF and ATP5PD and ATP5ME and ATP5MC3 and ATP5PB and ATP5MG and ATP5MF and ATP5PF) or (ATP5MC2 and NSF and ATP5PB and ATP5PF and ATP5PD and ATP5ME and ATP5MG and ATP5MF)or (ATP5MG and NSF and ATP5MC1 and ATP5MF and ATP5PD and ATP5PF and ATP5ME and ATP5PB) or (ATP5MC3 and NSF and ATP5MF and ATP5PB and ATP5PD and ATP5ME and ATP5MG and ATP5PF) or (NSF and ATP5MF and ATP5PB and ATP5PD and ATP5ME and ATP5MG and ATP5MC2 and ATP5PF) or (ATP5MG and NSF and ATP5MC1 and ATP5MF and ATP5PB and ATP5PD and ATP5PF and ATP5ME) or (ATP5MG and NSF and ATP5MC1 and ATP5MF and ATP5PB and ATP5PD and ATP5PF and ATP5ME) or (ATP5MG and NSF and ATP5MC1 and ATP5PD and ATP5MF and ATP5PB and ATP5PF and ATP5ME) or (ATP5MC3 and NSF and ATP5MF and ATP5PD and ATP5ME and ATP5PB and ATP5MG and ATP5PF) or (ATP5MC2 and NSF and ATP5PB and ATP5PF and ATP5PD and ATP5ME and ATP5MG and ATP5MF) or (ATP5MC3 and NSF and ATP5PB and ATP5PD and ATP5ME and ATP5MG and ATP5MF and ATP5PF) or (NSF and ATP5PD and ATP5MC1 and ATP5ME and ATP5PB and ATP5MG and ATP5MF and ATP5PF) or (ATP5MG and NSF and ATP5MC1 and ATP5PB and ATP5PD and ATP5MF and ATP5PF and ATP5ME) or (NSF and ATP5PB and ATP5PD and ATP5ME and ATP5MG and ATP5MC2 and ATP5PF and ATP5MF) or (NSF and ATP5PD and ATP5ME and ATP5MC3 and ATP5PB and ATP5MG and ATP5PF and ATP5MF) or (ATP5MC2 and NSF and ATP5PB and ATP5PD and ATP5ME and ATP5MG and ATP5MF and ATP5PF) or (NSF and ATP5MF and ATP5PF and ATP5PB and ATP5PD and ATP5ME and ATP5MG and ATP5MC2) or (NSF and ATP5PB and ATP5PD and ATP5MC1 and ATP5ME and ATP5MG and ATP5MF and ATP5PF) or (NSF and ATP5PB and ATP5PD and ATP5ME and ATP5MG and ATP5MF and ATP5PF and ATP5MC3) or (NSF and ATP5PF and ATP5PD and ATP5MC1 and ATP5ME and ATP5PB and ATP5MG and ATP5MF) or (ATP5MG and NSF and ATP5MC1 and ATP5PD and ATP5PF and ATP5MF and ATP5ME and ATP5PB) or (ATP5MG and NSF and ATP5PD and ATP5MF and ATP5PB and ATP5MC3 and ATP5PF and ATP5ME) or (ATP5MG and NSF and ATP5MC1 and ATP5PD and ATP5PF and ATP5PB and ATP5MF and ATP5ME) or (ATP5MG and NSF and ATP5PD and ATP5MF and ATP5PB and ATP5MC2 and ATP5PF and ATP5ME) or (ATP5MC2 and NSF and ATP5PB and ATP5PD and ATP5PF and ATP5ME and ATP5MG and ATP5MF) or (ATP5MG and NSF and ATP5MC1 and ATP5MF and ATP5PD and ATP5PF and ATP5ME and ATP5PB) or (ATP5MC3 and ATP5MG and NSF and ATP5PD and ATP5PB and ATP5PF and ATP5MF and ATP5ME) or (ATP5MG and NSF and ATP5PD and ATP5PB and ATP5PF and ATP5MF and ATP5MC1 and ATP5ME) or (ATP5MC3 and ATP5MG and NSF and ATP5PD and ATP5PB and ATP5MF and ATP5PF and ATP5ME) or (ATP5MC2 and NSF and ATP5PD and ATP5ME and ATP5PB and ATP5MG and ATP5MF and ATP5PF) or (ATP5MG and NSF and ATP5PD and ATP5PF and ATP5MF and ATP5MC1 and ATP5ME and ATP5PB) or (NSF and ATP5PD and ATP5ME and ATP5PB and ATP5MG and ATP5MF and ATP5PF and ATP5MC3) or (ATP5MG and NSF and ATP5PD and ATP5MF and ATP5PF and ATP5ME and ATP5MC3 and ATP5PB) or (ATP5MG and ATP5MC2 and NSF and ATP5PD and ATP5MF and ATP5PB and ATP5PF and ATP5ME) or (ATP5MC3 and ATP5MG and NSF and ATP5PD and ATP5MF and ATP5PF and ATP5ME and ATP5PB) or (NSF and ATP5PB and ATP5PD and ATP5PF and ATP5MC1 and ATP5ME and ATP5MG and ATP5MF) or (ATP5MG and NSF and ATP5PD and ATP5PB and ATP5MF and ATP5PF and ATP5MC3 and ATP5ME) or (ATP5MG and NSF and ATP5MC1 and ATP5PD and ATP5PB and ATP5MF and ATP5PF and ATP5ME) or (ATP5MG and ATP5MC2 and NSF and ATP5PD and ATP5MF and ATP5PB and ATP5PF and ATP5ME) or (ATP5MG and NSF and ATP5PD and ATP5MF and ATP5PB and ATP5MC2 and ATP5PF and ATP5ME) or (NSF and ATP5MF and ATP5PB and ATP5PF and ATP5PD and ATP5MC1 and ATP5ME and ATP5MG) or (ATP5MG and NSF and ATP5MC1 and ATP5PB and ATP5PD and ATP5PF and ATP5MF and ATP5ME) or (ATP5MG and NSF and ATP5PD and ATP5PB and ATP5MF and ATP5PF and ATP5ME and ATP5MC3) or (ATP5MC3 and ATP5MG and NSF and ATP5PD and ATP5PB and ATP5MF and ATP5PF and ATP5ME) or (ATP5MG and NSF and ATP5PD and ATP5MC2 and ATP5PF and ATP5MF and ATP5ME and ATP5PB) or (ATP5MG and NSF and ATP5MC1 and ATP5MF and ATP5PB and ATP5PD and ATP5PF and ATP5ME) or (ATP5MG and NSF and ATP5MC1 and ATP5MF and ATP5PB and ATP5PD and ATP5PF and ATP5ME) or (ATP5MG and NSF and ATP5PD and ATP5MF and ATP5MC2 and ATP5PF and ATP5ME and ATP5PB) or (ATP5MG and NSF and ATP5PD and ATP5MF and ATP5PB and ATP5PF and ATP5ME and ATP5MC3) or (ATP5MC3 and ATP5MG and NSF and ATP5PD and ATP5MF and ATP5PF and ATP5ME and ATP5PB) or (ATP5MC2 and NSF and ATP5PB and ATP5PD and ATP5ME and ATP5MG and ATP5PF and ATP5MF) or (NSF and ATP5MF and ATP5PB and ATP5PD and ATP5PF and ATP5MC1 and ATP5ME and ATP5MG) or (NSF and ATP5MF and ATP5PD and ATP5PF and ATP5ME and ATP5PB and ATP5MG and ATP5MC3) or (ATP5MG and NSF and ATP5PD and ATP5MF and ATP5PB and ATP5PF and ATP5ME and ATP5MC3) or (ATP5MG and NSF and ATP5PD and ATP5PB and ATP5MF and ATP5MC2 and ATP5PF and ATP5ME) or (ATP5MG and NSF and ATP5PD and ATP5MF and ATP5PF and ATP5MC1 and ATP5ME and ATP5PB) or (ATP5MG and NSF and ATP5PD and ATP5MF and ATP5PB and ATP5MC3 and ATP5PF and ATP5ME) or (ATP5MC3 and ATP5MG and NSF and ATP5PD and ATP5PF and ATP5MF and ATP5ME and ATP5PB) or (ATP5MC3 and ATP5MG and NSF and ATP5PD and ATP5MF and ATP5PB and ATP5PF and ATP5ME) or (ATP5MG and ATP5MC2 and NSF and ATP5PD and ATP5MF and ATP5PF and ATP5ME and ATP5PB) or (ATP5MC3 and NSF and ATP5PB and ATP5PD and ATP5PF and ATP5ME and ATP5MG and ATP5MF) or (ATP5MC3 and NSF and ATP5PB and ATP5PD and ATP5ME and ATP5MG and ATP5MF and ATP5PF) or (NSF and ATP5MF and ATP5PB and ATP5PD and ATP5ME and ATP5MG and ATP5MC2 and ATP5PF) or (NSF and ATP5PB and ATP5PD and ATP5PF and ATP5ME and ATP5MC3 and ATP5MG and ATP5MF) or (ATP5MG and NSF and ATP5PD and ATP5MF and ATP5PB and ATP5PF and ATP5ME and ATP5MC3) or (ATP5MG and ATP5MC2 and NSF and ATP5PD and ATP5MF and ATP5PF and ATP5ME and ATP5PB) or (ATP5MG and NSF and ATP5PD and ATP5PB and ATP5MF and ATP5PF and ATP5ME and ATP5MC3) or (NSF and ATP5MF and ATP5PB and ATP5PD and ATP5PF and ATP5MC1 and ATP5ME and ATP5MG) or (ATP5MC2 and NSF and ATP5PB and ATP5PD and ATP5PF and ATP5ME and ATP5MG and ATP5MF) or (ATP5MG and NSF and ATP5PD and ATP5MC2 and ATP5PF and ATP5MF and ATP5ME and ATP5PB) or (ATP5MG and NSF and ATP5MC1 and ATP5PD and ATP5PB and ATP5MF and ATP5PF and ATP5ME) or (ATP5MG and ATP5MC2 and NSF and ATP5PD and ATP5PB and ATP5MF and ATP5PF and ATP5ME) or (NSF and ATP5MF and ATP5PB and ATP5PD and ATP5ME and ATP5MG and ATP5MC2 and ATP5PF) or (ATP5MC3 and NSF and ATP5PF and ATP5PD and ATP5ME and ATP5PB and ATP5MG and ATP5MF) or (ATP5MG and NSF and ATP5MC1 and ATP5PB and ATP5PD and ATP5PF and ATP5MF and ATP5ME) or (ATP5MG and NSF and ATP5MC1 and ATP5PD and ATP5MF and ATP5PB and ATP5PF and ATP5ME) or (ATP5MG and NSF and ATP5MC1 and ATP5PB and ATP5MF and ATP5PD and ATP5PF and ATP5ME) or (ATP5MG and NSF and ATP5PD and ATP5PB and ATP5PF and ATP5MF and ATP5MC1 and ATP5ME) or (ATP5MG and NSF and ATP5PD and ATP5MF and ATP5PB and ATP5PF and ATP5ME and ATP5MC3) or (ATP5MC2 and NSF and ATP5MF and ATP5PB and ATP5PD and ATP5PF and ATP5ME and ATP5MG) or (NSF and ATP5PF and ATP5PD and ATP5ME and ATP5PB and ATP5MG and ATP5MC2 and ATP5MF) or (ATP5MG and NSF and ATP5MC1 and ATP5MF and ATP5PD and ATP5PF and ATP5ME and ATP5PB) or (ATP5MG and NSF and ATP5PD and ATP5PB and ATP5MC2 and ATP5MF and ATP5PF and ATP5ME) or (ATP5MC3 and ATP5MG and NSF and ATP5PD and ATP5MF and ATP5PB and ATP5PF and ATP5ME) or (NSF and ATP5PD and ATP5ME and ATP5PB and ATP5MG and ATP5MF and ATP5MC3 and ATP5PF) or (ATP5MG and ATP5MC2 and NSF and ATP5PD and ATP5MF and ATP5PF and ATP5ME and ATP5PB) or (ATP5MC2 and NSF and ATP5PB and ATP5PD and ATP5ME and ATP5MG and ATP5MF and ATP5PF) or (NSF and ATP5MF and ATP5PB and ATP5PD and ATP5PF and ATP5ME and ATP5MG and ATP5MC3) or (ATP5MG and NSF and ATP5PD and ATP5PB and ATP5MF and ATP5MC3 and ATP5PF and ATP5ME) or (ATP5MC2 and NSF and ATP5PB and ATP5PD and ATP5ME and ATP5MG and ATP5MF and ATP5PF) or (NSF and ATP5PF and ATP5PD and ATP5ME and ATP5MC3 and ATP5PB and ATP5MG and ATP5MF) or (ATP5MC2 and NSF and ATP5MF and ATP5PF and ATP5PD and ATP5ME and ATP5PB and ATP5MG) or (NSF and ATP5PB and ATP5PD and ATP5ME and ATP5MG and ATP5MC2 and ATP5PF and ATP5MF) or (ATP5MG and NSF and ATP5MC1 and ATP5PD and ATP5PF and ATP5MF and ATP5ME and ATP5PB) or (ATP5MC2 and NSF and ATP5PD and ATP5ME and ATP5PB and ATP5MG and ATP5MF and ATP5PF) or (NSF and ATP5PB and ATP5PD and ATP5PF and ATP5ME and ATP5MG and ATP5MC3 and ATP5MF) or (NSF and ATP5MF and ATP5PB and ATP5PF and ATP5PD and ATP5ME and ATP5MG and ATP5MC2) or (NSF and ATP5MF and ATP5PD and ATP5PF and ATP5ME and ATP5PB and ATP5MG and ATP5MC2) or (NSF and ATP5PD and ATP5PF and ATP5MC1 and ATP5ME and ATP5PB and ATP5MG and ATP5MF) or (ATP5MC3 and ATP5MG and NSF and ATP5PD and ATP5MF and ATP5PB and ATP5PF and ATP5ME) or (ATP5MG

Subsystem: Oxidative phosphorylation